One subsystem of P2_C4 (Mvgnu/glyclact), a genome-scale metabolic model of an organism or community that the file does not name: 18 reactions and 26 genes.
The model file names no subsystems; reactions are grouped by the subsystem or pathway that their identifiers have in BiGG, VMH, KEGG or MetaCyc, so a group may be only a fragment of its pathway.

reaction | equation | compartment | EC | gene rule | PMID
Aminopropanol dehydrogenase reversible | Aminoacetone + H+ + NADH <=> 1-Aminopropan-2-ol + NAD+ | cytosol | 1.1.1.75, 2.3.1.37 | FAMNLECB_04413 | -
Aspartate kinase | L-Aspartate + ATP <=> 4-Phospho-L-aspartate + ADP | cytosol | 2.7.2.4 | FAMNLECB_01797 or FAMNLECB_04315 or FAMNLECB_04410 | -
Aspartate-semialdehyde dehydrogenase | L-Aspartate 4-semialdehyde + NADP+ + Phosphate <=> 4-Phospho-L-aspartate + H+ + NADPH | cytosol | 1.2.1.11 | FAMNLECB_01232 or FAMNLECB_02863 or FAMNLECB_03441 | -
L-allo-threonine dehydrogenase | L-Allo-threonine + NADP+ <=> L-2-Amino-3-oxobutanoate + H+ + NADPH | cytosol | 1.1.1.381 | FAMNLECB_01223 or FAMNLECB_03756 | -
Homoserine dehydrogenase (NADPH) | L-Homoserine + NADP+ <=> L-Aspartate 4-semialdehyde + H+ + NADPH | cytosol | 1.1.1.3 | FAMNLECB_01797 or FAMNLECB_04410 | -
Dihydrodipicolinate synthase | L-Aspartate 4-semialdehyde + Pyruvate => 2,3-Dihydrodipicolinate + 2 H2O + H+ | cytosol | - | FAMNLECB_02019 or FAMNLECB_03687 | -
Dihydrodipicolinate reductase (NADPH) | 2,3-Dihydrodipicolinate + H+ + NADPH => NADP+ + 2,3,4,5-Tetrahydrodipicolinate | cytosol | 1.3.1.26 | FAMNLECB_01826 | -
Tetrahydrodipicolinate succinylase | H2O + Succinyl-CoA + 2,3,4,5-Tetrahydrodipicolinate => CoA + N-Succinyl-2-L-amino-6-oxoheptanedioate | cytosol | 2.3.1.117 | FAMNLECB_01946 | -
Succinyldiaminopimelate transaminase | 2-Oxoglutarate + N-Succinyl-LL-2,6-diaminoheptanedioate <=> L-Glutamate + N-Succinyl-2-L-amino-6-oxoheptanedioate | cytosol | 2.6.1.17 | FAMNLECB_00132 or FAMNLECB_00978 or FAMNLECB_03388 | -
Homoserine kinase | ATP + L-Homoserine => ADP + H+ + O-Phospho-L-homoserine | cytosol | 2.7.1.39 | FAMNLECB_01798 | -
Threonine synthase | H2O + O-Phospho-L-homoserine => Phosphate + L-Threonine | cytosol | 4.2.3.1 | FAMNLECB_01799 | -
Threonine aldolase | L-Threonine => Acetaldehyde + Glycine | cytosol | 4.1.2.48, 4.1.2.5 | FAMNLECB_00169 or FAMNLECB_03593 | -
Phospho-L-threonine phosphatase (periplasmic) | H2O + L-Threonine O-3-phosphate => Phosphate + L-Threonine | periplasm | 3.1.3 | FAMNLECB_00736 or FAMNLECB_04281 | -
Succinyl-diaminopimelate desuccinylase | H2O + N-Succinyl-LL-2,6-diaminoheptanedioate => LL-2,6-Diaminoheptanedioate + Succinate | cytosol | 3.5.1.18 | FAMNLECB_03694 | -
Diaminopimelate epimerase | LL-2,6-Diaminoheptanedioate <=> Meso-2,6-Diaminoheptanedioate | cytosol | 5.1.1.7 | FAMNLECB_04464 | -
Diaminopimelate decarboxylase | Meso-2,6-Diaminoheptanedioate + H+ => CO2 + L-Lysine | cytosol | 4.1.1.20 | FAMNLECB_02261 | -
Lysine decarboxylase | H+ + L-Lysine => 1,5-Diaminopentane + CO2 | cytosol | 4.1.1.18 | FAMNLECB_01967 | -
L-allo-Threonine Aldolase | L-Allo-threonine => Acetaldehyde + Glycine | cytosol | - | FAMNLECB_00169 or FAMNLECB_03593 | -

Genes: FAMNLECB_04413, FAMNLECB_01232, FAMNLECB_02863, FAMNLECB_03441, FAMNLECB_01797, FAMNLECB_04315, FAMNLECB_04410, FAMNLECB_01223, FAMNLECB_03756, FAMNLECB_02261, FAMNLECB_04464, FAMNLECB_01826, FAMNLECB_02019, FAMNLECB_03687, FAMNLECB_01798, FAMNLECB_01967, FAMNLECB_00736, FAMNLECB_04281, FAMNLECB_03694, FAMNLECB_00132, FAMNLECB_00978, FAMNLECB_03388, FAMNLECB_01946, FAMNLECB_00169, FAMNLECB_03593, FAMNLECB_01799

Subsystem: Threonine and Lysine Metabolism